AGORA2 Acinetobacter baumannii OIFC189: Phenylalanine metabolism
Organism: Acinetobacter baumannii OIFC189
18 reactions and 25 genes.

1. 3-deoxy-D-arabino-heptulosonate 7-phosphate synthetase (DDPA), EC 4.1.2.15
   D-Erythrose 4-phosphate + H2O + Phosphoenolpyruvate -> 2-Dehydro-3-deoxy-D-arabino-heptonate 7-phosphate + phosphate  (cytosol)
   Genes: (ACIN5189_RS09920 or ACIN5189_RS08310) and unknown genes

2. 3-dehydroquinate synthase (DHQS), EC 4.2.3.4
   2-Dehydro-3-deoxy-D-arabino-heptonate 7-phosphate -> 3-Dehydroquinate + phosphate  (cytosol)
   Genes: ACIN5189_RS16570

3. 3-dehydroquinate dehydratase, irreversible (DHQTi), EC 4.2.1.10
   3-Dehydroquinate -> 3-Dehydroshikimate + H2O  (cytosol)
   Genes: ACIN5189_RS09800 or ACIN5189_RS10470

4. 3-Dehydroshikimate hydro-lyase (DHSKDH), EC 4.2.1.118
   3-Dehydroshikimate -> Protocatechuate + H2O  (cytosol)
   Genes: ACIN5189_RS09795

5. shikimate dehydrogenase (SHK3Dr), EC 1.1.1.25
   3-Dehydroshikimate + H+ + NADPH <-> NADP+ + Shikimate  (cytosol)
   Genes: ACIN5189_RS16185

6. shikimate kinase (SHKK), EC 2.7.1.71
   ATP + Shikimate -> ADP + H+ + Shikimate 5-phosphate  (cytosol)
   Genes: 903894.3.2440_1.peg

7. 3-phosphoshikimate 1-carboxyvinyltransferase (PSCVT), EC 2.5.1.19
   Phosphoenolpyruvate + Shikimate 5-phosphate <-> 5-O-(1-Carboxyvinyl)-3-phosphoshikimate + phosphate  (cytosol)
   Genes: 903894.3.1987_23_6.peg

8. chorismate synthase (CHORS), EC 4.2.3.5
   5-O-(1-Carboxyvinyl)-3-phosphoshikimate -> chorismate + phosphate  (cytosol)
   Genes: 903894.3.772_9.peg

9. chorismate mutase (CHORM), EC 5.4.99.5
   chorismate -> Prephenate  (cytosol)
   Genes: 903894.3.1986_10_13.peg

10. L-arogenate:2-oxoglutarate aminotransferase (LARGNAT), EC 2.6.1.57
   L-Arogenate + Oxaloacetate <-> L-aspartate + Prephenate  (cytosol)
   Genes: 903894.3.1168_21.peg or 903894.3.1967_21.peg or 903894.3.2623_21.peg or 903894.3.2689_21.peg or 903894.3.2832_16.peg or 903894.3.2957_21.peg or 903894.3.3381_20.peg or 903894.3.493_21.peg or 903894.3.508_21.peg

11. prephenate dehydratase (PPNDH), EC 4.2.1.51
   H+ + Prephenate -> CO2 + H2O + keto-phenylpyruvate  (cytosol)
   Genes: 903894.3.1986_10_13.peg

12. Phenylalanine Transaminase (PHETA1), EC 2.6.1.1, 2.6.1.42, 2.6.1.5, 2.6.1.57, 2.6.1.58, 2.6.1.9
   2-Oxoglutarate + L-phenylalanine <-> L-glutamate + keto-phenylpyruvate  (cytosol)
   Genes: 903894.3.1168_21.peg or 903894.3.1967_21.peg or 903894.3.2623_21.peg or 903894.3.2689_21.peg or 903894.3.2832_16.peg or 903894.3.2957_21.peg or 903894.3.3381_20.peg or 903894.3.493_21.peg or 903894.3.508_21.peg

13. Phenylpyruvate:Oxygen Oxidoreductase (Hydroxylating, Decarboxylating) (PPOR), EC 1.13.11.27
   O2 + keto-phenylpyruvate -> 2-Hydroxyphenylacetate + CO2  (cytosol)
   Genes: ACIN5189_RS17700

14. Quinate:pyrroloquinoline-quinone 5-oxidoreductase (QUIDH), EC 1.1.99.25
   Pyrroloquinoline-quinone + Quinate -> 3-Dehydroquinate + Reduced pyrroloquinoline-quinone  (cytosol)
   Genes: ACIN5189_RS21575 or ACIN5189_RS09785

15. Phenylacetaldehyde:NAD+ Oxidoreductase Phenylalanine Metabolism Styrene Degradation (r0545), EC 1.2.1.5
   H2O + NAD+ + phenylacetaldehyde -> 2 H+ + NADH + phenylacetate  (cytosol)
   Genes: ACIN5189_RS09655

16. Phenylacetate Coenzyme A Ligase (PACCOAL), EC 6.2.1.30
   ATP + CoA + phenylacetate -> AMP + phenylacetyl-CoA(4-) + Diphosphate  (cytosol)
   Genes: ACIN5189_RS06625

17. predicted multicomponent oxygenase/reductase subunit for phenylacetic acid degradation (PHACOAO), EC 1.14.13.149
   H2O + O2 + phenylacetyl-CoA(4-) -> cis-dihydrodiol derivative of phenylacetyl-CoA  (cytosol)

18. Beta-ketoadipyl-CoA thiolase (KACOAT2), EC 2.3.1.16
   CoA + cis-dihydrodiol derivative of phenylacetyl-CoA + H2O -> Acetyl-CoA + 3-hydroxyadipyl-CoA  (cytosol)